One subsystem of iPicre1230 (pnnl/p_celeri_GEM), a genome-scale metabolic model of an organism or community that the file does not name: 19 reactions and 19 genes.

reaction | equation | compartment | EC | gene rule | PMID
ATP citrate synthase | ATP + Citrate + CoA => Acetyl-CoA + ADP + Oxaloacetate + Phosphate | cytosol | - | Pren_g00721 | -
Arylformamidase | H2O + L-Formylkynurenine => Formate + L-Kynurenine | cytosol | 3.5.1.9 | Pren_g07550 | -
Formate--tetrahydrofolate_ligase | ATP + Formate + 5,6,7,8-Tetrahydrofolate => 10-Formyltetrahydrofolate + ADP + Phosphate | cytosol | - | Pren_g05414 or Pren_g11322 | -
Formyltetrahydrofolate_deformylase | 10-Formyltetrahydrofolate + H2O => Formate + 5,6,7,8-Tetrahydrofolate | cytosol | - | Pren_g06624 | -
Formate_dehydrogenase | Formate + NAD+ <=> CO2 + NADH | cytosol | - | Pren_g01817 | -
Glycerate_dehydrogenase | Hydroxypyruvate + NADH => (R)-Glycerate + NAD+ | cytosol | - | Pren_g07101 or Pren_g01644 | -
Glycerate_kinase | ATP + (R)-Glycerate => 3-Phospho-D-glycerate + ADP | cytosol | 2.7.1.31 | Pren_g10112 | -
Isocitrate_lyase | Isocitrate => Glyoxylate + Succinate | mitochondrion | 4.1.3.1 | Pren_g12217 | -
malate synthase, mitochondrial | Acetyl-CoA + Glyoxylate + H2O => CoA + L-Malate | mitochondrion | 2.3.3.9 | - | -
Methenyltetrahydrofolate_cyclohydrolase | 10-Formyltetrahydrofolate => H2O + 5,10-Methenyltetrahydrofolate | peroxisome | 1.5.1.15, 3.5.4.9 | Pren_g10001 or Pren_g03812 or Pren_g10001 or Pren_g03812 | -
Oxalate_decarboxylase | Oxalate => CO2 + Formate | mitochondrion | 4.1.1.2 | Pren_g08658 | -
Phosphoglycolate phosphatase, glyoxysomal | 2-Phosphoglycolate + H2O => Glycolate + H+ + Phosphate | peroxisome | 3.1.3.18 | Pren_g07941 or Pren_g07941 | -
(S)-2-hydroxy-acid_oxidase | Glycolate + O2 => Glyoxylate + Hydrogen peroxide | peroxisome | - | Pren_g00155 | -
malate synthase, glyoxysomal | Acetyl-CoA + Glyoxylate + H2O => CoA + L-Malate | peroxisome | - | - | -
Ribulose-bisphosphate_carboxylase | O2 + D-Ribulose 1,5-bisphosphate <=> 2-Phosphoglycolate + 3-Phospho-D-glycerate + H+ | chloroplast | 1.13.11, 4.1.1.39 | Pren_g11736 or Pren_g07172 | -
acetyl-CoA_synthetase | Acetate + ATP + CoA => Acetyl-CoA + AMP + Diphosphate | cytosol | 6.2.1.1 | Pren_g08022 or Pren_g01346 | -
malate synthase, chloroplast | Acetyl-CoA + Glyoxylate + H2O => CoA + L-Malate | chloroplast | 2.3.3.9 | - | -
Glycerate dehydrogenase, chloroplast | Glyoxylate + NADH => Glycolate + NAD+ | chloroplast | - | Pren_g07101 or Pren_g01644 | -
Glycerate dehydrogenase, chloroplast | hpyr + NADH => (R)-Glycerate + NAD+ | chloroplast | - | Pren_g07101 or Pren_g01644 | -

Subsystem: Glyoxylate metabolism